Cardiolipin Biosynthesis CL(a-13:0/i-21:0/i-18:0/a-17:0)[rac] (SMP0529272)

Organism: Mus musculus
Category: Metabolite Pathway / Metabolic

Description
Cardiolipin (CL) is an important component of the inner mitochondrial membrane where it constitutes about 20% of the total lipid composition. It is essential for the optimal function of numerous enzymes that are involved in mitochondrial energy metabolism (Wikipedia). Cardiolipin biosynthesis occurs mainly in the mitochondria, but there also exists an alternative synthesis route for CDP-diacylglycerol that takes place in the endoplasmic reticulum. This second route may supplement this pathway. All membrane-localized enzymes are coloured dark green in the image. First, dihydroxyacetone phosphate (or glycerone phosphate) from glycolysis is used by the cytosolic enzyme glycerol-3-phosphate dehydrogenase [NAD(+)] to synthesize sn-glycerol 3-phosphate. Second, the mitochondrial outer membrane enzyme glycerol-3-phosphate acyltransferase esterifies an acyl-group to the sn-1 position of sn-glycerol 3-phosphate to form 1-acyl-sn-glycerol 3-phosphate (lysophosphatidic acid or LPA). Third, the enzyme 1-acyl-sn-glycerol-3-phosphate acyltransferase converts LPA into phosphatidic acid (PA or 1,2-diacyl-sn-glycerol 3-phosphate) by esterifying an acyl-group to the sn-2 position of the glycerol backbone. PA is then transferred to the inner mitochondrial membrane to continue cardiolipin synthesis. Fourth, magnesium-dependent phosphatidate cytidylyltransferase catalyzes the conversion of PA into CDP-diacylglycerol. Fifth, CDP-diacylglycerol--glycerol-3-phosphate 3-phosphatidyltransferase synthesizes phosphatidylglycerophosphate (PGP). Sixth, phosphatidylglycerophosphatase and protein-tyrosine phosphatase dephosphorylates PGP to form phosphatidylglycerol (PG). Last, cardiolipin synthase catalyzes the synthesis of cardiolipin by transferring a phosphatidyl group from a second CDP-diacylglycerol to PG. It requires a divalent metal cation cofactor.

Reactions among these elements
1. Dihydroxyacetone phosphate + NADH => Glycerol 3-phosphate + NAD; enzyme: Glycerol-3-phosphate dehydrogenase [NAD(+)], cytoplasmic (Gpd1)
2. Anteisotridecanoyl-CoA + Glycerol 3-phosphate => Coenzyme A + LysoPA(a-13:0/0:0); enzyme: Glycerol-3-phosphate acyltransferase
3. LysoPA(a-13:0/0:0) + Isoheneicosanoyl-CoA => PA(a-13:0/i-21:0) + Coenzyme A; enzyme: 1-Acyl-sn-glycerol-3-phosphate acyltransferase epsilon
4. Cytidine triphosphate + PA(a-13:0/i-21:0) => Pyrophosphate + CDP-DG(a-13:0/i-21:0); enzyme: Phosphatidate cytidylyltransferase 2
5. CDP-DG(a-13:0/i-21:0) + Glycerol 3-phosphate => PGP(a-13:0/i-21:0) + Cytidine monophosphate; enzyme: CDP-diacylglycerol--glycerol-3-phosphate 3-phosphatidyltransferase, mitochondrial

Proteins
Glycerol-3-phosphate dehydrogenase [NAD(+)], cytoplasmic (Gpd1, P13707); Glycerol-3-phosphate dehydrogenase [NAD(+)], cytoplasmic (Gpd1, Q5DTS5); 1-Acyl-sn-glycerol-3-phosphate acyltransferase epsilon (Agpat5, Q9D1E8); 1-acyl-sn-glycerol-3-phosphate acyltransferase epsilon (Agpat5, Q8CGN6); Phosphatidate cytidylyltransferase 2 (Cds2, Q99L43); Phosphatidate cytidylyltransferase 2 (Cds2, Q6NSU1); CDP-diacylglycerol--glycerol-3-phosphate 3-phosphatidyltransferase, mitochondrial (Pgs1, Q8BHF7); CDP-diacylglycerol--glycerol-3-phosphate 3-phosphatidyltransferase, mitochondrial (Pgs1, Q8R4R7); Phosphatidylglycerophosphatase and protein-tyrosine phosphatase 1 (Ptpmt1, Q66GT5); Phosphatidylglycerophosphatase and protein-tyrosine phosphatase 1 (Ptpmt1, Q9D622); Glycerol-3-phosphate acyltransferase; Cardiolipin synthase

Genes in the diagram
Gpam, Crls1

Metabolites
Anteisotridecanoyl-CoA; CDP-DG(a-13:0/i-21:0); CDP-DG(i-18:0/a-17:0); Coenzyme A; Cytidine monophosphate; Cytidine triphosphate; Dihydroxyacetone phosphate; Glycerol 3-phosphate; Hydrogen Ion; Isoheneicosanoyl-CoA; LysoPA(a-13:0/0:0); NAD; NADH; PA(a-13:0/i-21:0); PG(16:0/16:0); PGP(a-13:0/i-21:0); Phosphate; Pyrophosphate; Water

References
PMID 3027100, PMID 3755721, PMID 3015943, PMID 1721057, PMID 16682971, PMID 16141072